Organism: Bos taurus
Category: Metabolic
Propagated by homology from PW019472

Description
A triglyceride (TG, triacylglycerol, TAG, or triacylglyceride) is an ester derived from glycerol and three fatty acids. Triglycerides are the main constituents of body fat in humans and other animals, as well as vegetable fat. They are also present in the blood to enable the bidirectional transference of adipose fat and blood glucose from the liver, and are a major component of human skin oils (Wikipedia). De novo biosynthesis of triglycerides is also known as the phosphatidic acid pathway, and it is mainly associated with the liver and adipose tissue. All membrane-localized enzymes are coloured dark green in the image. First, dihydroxyacetone phosphate (or glycerone phosphate) from glycolysis is used by the cytosolic enzyme glycerol-3-phosphate dehydrogenase [NAD(+)] to synthesize sn-glycerol 3-phosphate. Second, the mitochondrial outer membrane enzyme glycerol-3-phosphate acyltransferase esterifies an acyl-group to the sn-1 position of sn-glycerol 3-phosphate to form 1-acyl-sn-glycerol 3-phosphate (lysophosphatidic acid or LPA). The next three steps are localized to the endoplasmic reticulum membrane. The enzyme 1-acyl-sn-glycerol-3-phosphate acyltransferase converts LPA into phosphatidic acid (1,2-diacyl-sn-glycerol 3-phosphate) by esterifying an acyl-group to the sn-2 position of the glycerol backbone. Next, magnesium-dependent phosphatidate phosphatase catalyzes the conversion of phosphatidic acid into diacylglycerol. Last, the enzyme diacylglycerol O-acyltransferase synthesizes triacylglycerol from diacylglycerol and a fatty acyl-CoA.

Proteins
Glycerol-3-phosphate dehydrogenase [NAD(+)], cytoplasmic (GPD1, Q5EA88); Dihydroxyacetone phosphate acyltransferase (GNPAT, A4IF87); Lipin 1 (LPIN1, E1BPE8); Diacylglycerol O-acyltransferase 1 (DGAT1, Q8MK44); 1-acyl-sn-glycerol-3-phosphate acyltransferase alpha (AGPAT1, Q95JH2)

Metabolites
Coenzyme A; DG(18:0/18:2(9Z,12Z)/0:0); Dihydroxyacetone phosphate; Eicosapentaenoyl-CoA; Glycerol 3-phosphate; Hydrogen Ion; LPA(18:0/0:0); Linoleoyl-CoA; NAD; NADH; PA(18:0/18:2(9Z,12Z)); Phosphate; Stearoyl-CoA; TG(18:0/18:2(9Z,12Z)/20:5(5Z,8Z,11Z,14Z,17Z)); Water

Reactions
1. NADH + Dihydroxyacetone phosphate + Hydrogen Ion => NAD + Glycerol 3-phosphate; enzyme: Glycerol-3-phosphate dehydrogenase [NAD(+)], cytoplasmic (GPD1)
2. Stearoyl-CoA + Glycerol 3-phosphate => Coenzyme A + LPA(18:0/0:0); enzyme: Dihydroxyacetone phosphate acyltransferase (GNPAT)
3. Transport: LPA(18:0/0:0) [Mitochondrial Outer Membrane] => LPA(18:0/0:0) [Endoplasmic Reticulum Membrane]
4. Linoleoyl-CoA + LPA(18:0/0:0) => Coenzyme A + PA(18:0/18:2(9Z,12Z)); enzyme: 1-acyl-sn-glycerol-3-phosphate acyltransferase alpha (AGPAT1)
5. Water + PA(18:0/18:2(9Z,12Z)) => DG(18:0/18:2(9Z,12Z)/0:0) + Phosphate; enzyme: Lipin 1 (LPIN1)
6. DG(18:0/18:2(9Z,12Z)/0:0) + Eicosapentaenoyl-CoA => Coenzyme A + TG(18:0/18:2(9Z,12Z)/20:5(5Z,8Z,11Z,14Z,17Z)); enzyme: Diacylglycerol O-acyltransferase 1 (DGAT1)

Linked pathways
Glycolysis via Dihydroxyacetone phosphate

References
PMID 8944226

Pathway: De Novo Triacylglycerol Biosynthesis TG(18:0/18:2(9Z,12Z)/20:5(5Z,8Z,11Z,14Z,17Z)) (SMP0074627, PW075643)